BU (cumbof/muODE): poly(glycerol phosphate) wall teichoic acid biosynthesis
Organism: an organism or community that the file does not name
4 reactions and 5 genes.

1. ATP phosphohydrolase (protein-secreting), EC 7.1.2.2
   H2O + ATP => H+ + ADP + Phosphate  (cytosol)
   Genes: CP102263_1_2804 or CP102263_1_3194 or CP102263_1_2379
   KEGG R00086; MetaNetX MNXR96131

2. UDP-N-acetyl-D-glucosamine 2-epimerase, EC 5.1.3.14
   H2O + UDP-N-acetylglucosamine => UDP + N-Acetyl-D-mannosamine  (cytosol)
   KEGG R00414; MetaNetX MNXR105025

3. UDP-N-acetyl-D-glucosamine 2-epimerase, EC 5.1.3.14
   UDP-N-acetylglucosamine <=> UDP-N-acetyl-D-mannosamine  (cytosol)
   Genes: CP102263_1_1834 or CP102263_1_2438
   MetaNetX MNXR105024

4. N-acetyl-D-mannosamine N-acetylmannosaminohydrolase, EC 5.1.3.14
   H2O + UDP-N-acetyl-D-mannosamine => UDP + N-Acetyl-D-mannosamine  (cytosol)
   Genes: CP102263_1_1834 or CP102263_1_2438
   MetaNetX MNXR107680

Genes: CP102263_1_2804, CP102263_1_3194, CP102263_1_2379, CP102263_1_1834, CP102263_1_2438